ecModel_batch (SysBioChalmers/EnzymeConstrained_humanModels): Histidine metabolism
Organism: Homo sapiens
101 reactions and 33 genes.

1. (No1)
   histamine [cytosol] + SAM [cytosol] + 5.008e-05 prot_P50135 [extracellular] => H+ [cytosol] + N-methylhistamine [cytosol] + SAH [cytosol]
   Genes: HNMT

2. (arm)
   H2O + N-methylhistamine + O2 => pmet_HMR_4430  (cytosol)
   Genes: MAOB or MAOA

3. (No1)
   5.144e-05 prot_P27338 [extracellular] + pmet_HMR_4430 [cytosol] => H+ [cytosol] + H2O2 [cytosol] + methylimidazole-acetaldehyde [cytosol] + NH3 [cytosol]
   Genes: MAOB

4. (arm)
   H2O + methylimidazole-acetaldehyde + NAD+ => pmet_HMR_4431  (cytosol)
   Genes: ALDH3B1 or ALDH1A3

5. (No1)
   6.132e-06 prot_P43353 [extracellular] + pmet_HMR_4431 [cytosol] => 2 H+ [cytosol] + methylimidazoleacetic acid [cytosol] + NADH [cytosol]
   Genes: ALDH3B1

6. (No2)
   6.132e-06 prot_P47895 [extracellular] + pmet_HMR_4431 [cytosol] => 2 H+ [cytosol] + methylimidazoleacetic acid [cytosol] + NADH [cytosol]
   Genes: ALDH1A3

7. (No2)
   5.144e-05 prot_P21397 [extracellular] + pmet_HMR_4430 [cytosol] => H+ [cytosol] + H2O2 [cytosol] + methylimidazole-acetaldehyde [cytosol] + NH3 [cytosol]
   Genes: MAOA

8. (No1)
   H2O [cytosol] + histamine [cytosol] + O2 [cytosol] + 2.5253e-06 prot_O75106 [extracellular] => H+ [cytosol] + H2O2 [cytosol] + imidazole-4-acetaldehyde [cytosol] + NH3 [cytosol]
   Genes: AOC2

9. (arm)
   H2O + imidazole-4-acetaldehyde + NAD+ => pmet_HMR_8784  (cytosol)
   Genes: ALDH3A2 or ALDH2 or ALDH1B1 or ALDH9A1 or ALDH7A1

10. (No1)
   7.9365e-05 prot_P51648 [extracellular] + pmet_HMR_8784 [cytosol] => 2 H+ [cytosol] + imidazole-4-acetate [cytosol] + NADH [cytosol]
   Genes: ALDH3A2

11. (No2)
   7.9365e-05 prot_P05091 [extracellular] + pmet_HMR_8784 [cytosol] => 2 H+ [cytosol] + imidazole-4-acetate [cytosol] + NADH [cytosol]
   Genes: ALDH2

12. (No3)
   7.9365e-05 prot_P30837 [extracellular] + pmet_HMR_8784 [cytosol] => 2 H+ [cytosol] + imidazole-4-acetate [cytosol] + NADH [cytosol]
   Genes: ALDH1B1

13. (No4)
   7.9365e-05 prot_P49189 [extracellular] + pmet_HMR_8784 [cytosol] => 2 H+ [cytosol] + imidazole-4-acetate [cytosol] + NADH [cytosol]
   Genes: ALDH9A1

14. (No5)
   7.9365e-05 prot_P49419 [extracellular] + pmet_HMR_8784 [cytosol] => 2 H+ [cytosol] + imidazole-4-acetate [cytosol] + NADH [cytosol]
   Genes: ALDH7A1

15. (arm)
   H2O + imidazole-4-acetaldehyde + NAD+ => pmet_HMR_8786  (mitochondria)
   Genes: ALDH2 or ALDH1B1 or ALDH7A1

16. (No1)
   7.9365e-05 prot_P05091 [extracellular] + pmet_HMR_8786 [mitochondria] => 2 H+ [mitochondria] + imidazole-4-acetate [mitochondria] + NADH [mitochondria]
   Genes: ALDH2

17. (No2)
   7.9365e-05 prot_P30837 [extracellular] + pmet_HMR_8786 [mitochondria] => 2 H+ [mitochondria] + imidazole-4-acetate [mitochondria] + NADH [mitochondria]
   Genes: ALDH1B1

18. (No3)
   7.9365e-05 prot_P49419 [extracellular] + pmet_HMR_8786 [mitochondria] => 2 H+ [mitochondria] + imidazole-4-acetate [mitochondria] + NADH [mitochondria]
   Genes: ALDH7A1

19. (arm)
   2 H+ + H2O + S-[2-carboxy-1-(1H-imidazol-4-yl)ethyl]glutathione => pmet_HMR_5336  (cytosol)
   Genes: SIRT2 or SIRT6 or ACER3 or SIRT1 or SIRT5 or OARD1 or MACROD1 or NAAA or SIRT3 or NTAQ1 or NTAN1 or SIRT7

20. (No1)
   pmet_HMR_5336 [cytosol] + 1.6614e-07 prot_Q8IXJ6 [extracellular] => glutamate [cytosol] + glycine [cytosol] + S-[2-carboxy-1-(1H-imidazol-4-yl)ethyl]-L-cysteine [cytosol]
   Genes: SIRT2

21. (reversible) (arm)
   glutamate + glycine + S-[2-carboxy-1-(1H-imidazol-4-yl)ethyl]-L-cysteine => pmet_HMR_5336_REV  (cytosol)
   Genes: SIRT2 or SIRT6 or ACER3 or SIRT1 or SIRT5 or OARD1 or MACROD1 or NAAA or SIRT3 or NTAQ1 or NTAN1 or SIRT7

22. (reversible) (No1)
   1.6614e-07 prot_Q8IXJ6 [extracellular] + pmet_HMR_5336_REV [cytosol] => 2 H+ [cytosol] + H2O [cytosol] + S-[2-carboxy-1-(1H-imidazol-4-yl)ethyl]glutathione [cytosol]
   Genes: SIRT2

23. (reversible) (arm)
   S-[2-carboxy-1-(1H-imidazol-4-yl)ethyl]glutathione => pmet_HMR_5337_REV  (cytosol)
   Genes: COX10 or ARID4B or DHDDS or UBIAD1 or TYW2

24. (reversible) (No1)
   2.8935e-08 prot_Q12887 [extracellular] + pmet_HMR_5337_REV [cytosol] => GSH [cytosol] + urocanate [cytosol]
   Genes: COX10

25. (arm)
   GSH + urocanate => pmet_HMR_5337  (cytosol)
   Genes: COX10 or ARID4B or DHDDS or UBIAD1 or TYW2

26. (No1)
   pmet_HMR_5337 [cytosol] + 2.0276e-07 prot_Q12887 [extracellular] => S-[2-carboxy-1-(1H-imidazol-4-yl)ethyl]glutathione [cytosol]
   Genes: COX10

27. (No2)
   pmet_HMR_5337 [cytosol] + 2.0276e-07 prot_Q4LE39 [extracellular] => S-[2-carboxy-1-(1H-imidazol-4-yl)ethyl]glutathione [cytosol]
   Genes: ARID4B

28. (No3)
   pmet_HMR_5337 [cytosol] + 2.0276e-07 prot_Q86SQ9 [extracellular] => S-[2-carboxy-1-(1H-imidazol-4-yl)ethyl]glutathione [cytosol]
   Genes: DHDDS

29. (No4)
   pmet_HMR_5337 [cytosol] + 2.0276e-07 prot_Q9Y5Z9 [extracellular] => S-[2-carboxy-1-(1H-imidazol-4-yl)ethyl]glutathione [cytosol]
   Genes: UBIAD1

30. (No5)
   pmet_HMR_5337 [cytosol] + 2.0276e-07 prot_Q53H54 [extracellular] => S-[2-carboxy-1-(1H-imidazol-4-yl)ethyl]glutathione [cytosol]
   Genes: TYW2

31. (reversible) (No2)
   2.8935e-08 prot_Q4LE39 [extracellular] + pmet_HMR_5337_REV [cytosol] => GSH [cytosol] + urocanate [cytosol]
   Genes: ARID4B

32. (reversible) (No3)
   2.8935e-08 prot_Q86SQ9 [extracellular] + pmet_HMR_5337_REV [cytosol] => GSH [cytosol] + urocanate [cytosol]
   Genes: DHDDS

33. (reversible) (No4)
   2.8935e-08 prot_Q9Y5Z9 [extracellular] + pmet_HMR_5337_REV [cytosol] => GSH [cytosol] + urocanate [cytosol]
   Genes: UBIAD1

34. (reversible) (No5)
   2.8935e-08 prot_Q53H54 [extracellular] + pmet_HMR_5337_REV [cytosol] => GSH [cytosol] + urocanate [cytosol]
   Genes: TYW2

35. (reversible) (No2)
   1.6614e-07 prot_Q8N6T7 [extracellular] + pmet_HMR_5336_REV [cytosol] => 2 H+ [cytosol] + H2O [cytosol] + S-[2-carboxy-1-(1H-imidazol-4-yl)ethyl]glutathione [cytosol]
   Genes: SIRT6

36. (reversible) (No3)
   1.6614e-07 prot_Q9NUN7 [extracellular] + pmet_HMR_5336_REV [cytosol] => 2 H+ [cytosol] + H2O [cytosol] + S-[2-carboxy-1-(1H-imidazol-4-yl)ethyl]glutathione [cytosol]
   Genes: ACER3

37. (reversible) (No4)
   1.6614e-07 prot_Q96EB6 [extracellular] + pmet_HMR_5336_REV [cytosol] => 2 H+ [cytosol] + H2O [cytosol] + S-[2-carboxy-1-(1H-imidazol-4-yl)ethyl]glutathione [cytosol]
   Genes: SIRT1

38. (reversible) (No5)
   1.6614e-07 prot_Q9NXA8 [extracellular] + pmet_HMR_5336_REV [cytosol] => 2 H+ [cytosol] + H2O [cytosol] + S-[2-carboxy-1-(1H-imidazol-4-yl)ethyl]glutathione [cytosol]
   Genes: SIRT5

39. (reversible) (No6)
   1.6614e-07 prot_Q9Y530 [extracellular] + pmet_HMR_5336_REV [cytosol] => 2 H+ [cytosol] + H2O [cytosol] + S-[2-carboxy-1-(1H-imidazol-4-yl)ethyl]glutathione [cytosol]
   Genes: OARD1

40. (reversible) (No7)
   1.6614e-07 prot_Q9BQ69 [extracellular] + pmet_HMR_5336_REV [cytosol] => 2 H+ [cytosol] + H2O [cytosol] + S-[2-carboxy-1-(1H-imidazol-4-yl)ethyl]glutathione [cytosol]
   Genes: MACROD1

41. (reversible) (No8)
   1.6614e-07 prot_Q02083 [extracellular] + pmet_HMR_5336_REV [cytosol] => 2 H+ [cytosol] + H2O [cytosol] + S-[2-carboxy-1-(1H-imidazol-4-yl)ethyl]glutathione [cytosol]
   Genes: NAAA

42. (reversible) (No9)
   1.6614e-07 prot_Q9NTG7 [extracellular] + pmet_HMR_5336_REV [cytosol] => 2 H+ [cytosol] + H2O [cytosol] + S-[2-carboxy-1-(1H-imidazol-4-yl)ethyl]glutathione [cytosol]
   Genes: SIRT3

43. (reversible) (No10)
   1.6614e-07 prot_Q96HA8 [extracellular] + pmet_HMR_5336_REV [cytosol] => 2 H+ [cytosol] + H2O [cytosol] + S-[2-carboxy-1-(1H-imidazol-4-yl)ethyl]glutathione [cytosol]
   Genes: NTAQ1

44. (reversible) (No11)
   1.6614e-07 prot_Q96AB6 [extracellular] + pmet_HMR_5336_REV [cytosol] => 2 H+ [cytosol] + H2O [cytosol] + S-[2-carboxy-1-(1H-imidazol-4-yl)ethyl]glutathione [cytosol]
   Genes: NTAN1

45. (reversible) (No12)
   1.6614e-07 prot_Q9NRC8 [extracellular] + pmet_HMR_5336_REV [cytosol] => 2 H+ [cytosol] + H2O [cytosol] + S-[2-carboxy-1-(1H-imidazol-4-yl)ethyl]glutathione [cytosol]
   Genes: SIRT7

46. (arm)
   acetyl-CoA + S-[2-carboxy-1-(1H-imidazol-4-yl)ethyl]-L-cysteine => pmet_HMR_5338  (cytosol)
   Genes: ELOVL5 or ELOVL1 or ELOVL4 or ELOVL7 or ELOVL6

47. (No1)
   pmet_HMR_5338 [cytosol] + 7.215e-06 prot_Q9NYP7 [extracellular] => CoA [cytosol] + H+ [cytosol] + N-acetyl-S-[2-carboxy-1-(1H-imidazol-4-yl)ethyl]-L-cysteine [cytosol]
   Genes: ELOVL5

48. (arm)
   H2O + N-acetyl-S-[2-carboxy-1-(1H-imidazol-4-yl)ethyl]-L-cysteine => pmet_HMR_5339  (cytosol)
   Genes: SIRT2 or SIRT6 or ACER3 or SIRT1 or SIRT5 or OARD1 or MACROD1 or NAAA or SIRT3 or NTAQ1 or NTAN1 or SIRT7

49. (No1)
   1.6614e-07 prot_Q8IXJ6 [extracellular] + pmet_HMR_5339 [cytosol] => acetate [cytosol] + S-[2-carboxy-1-(1H-imidazol-4-yl)ethyl]-L-cysteine [cytosol]
   Genes: SIRT2

50. (reversible) (arm)
   acetate + S-[2-carboxy-1-(1H-imidazol-4-yl)ethyl]-L-cysteine => pmet_HMR_5339_REV  (cytosol)
   Genes: SIRT2 or SIRT6 or ACER3 or SIRT1 or SIRT5 or OARD1 or MACROD1 or NAAA or SIRT3 or NTAQ1 or NTAN1 or SIRT7

51. (reversible) (No1)
   5.8603e-06 prot_Q8IXJ6 [extracellular] + pmet_HMR_5339_REV [cytosol] => H2O [cytosol] + N-acetyl-S-[2-carboxy-1-(1H-imidazol-4-yl)ethyl]-L-cysteine [cytosol]
   Genes: SIRT2

52. (reversible) (No2)
   5.8603e-06 prot_Q8N6T7 [extracellular] + pmet_HMR_5339_REV [cytosol] => H2O [cytosol] + N-acetyl-S-[2-carboxy-1-(1H-imidazol-4-yl)ethyl]-L-cysteine [cytosol]
   Genes: SIRT6

53. (reversible) (No3)
   5.8603e-06 prot_Q9NUN7 [extracellular] + pmet_HMR_5339_REV [cytosol] => H2O [cytosol] + N-acetyl-S-[2-carboxy-1-(1H-imidazol-4-yl)ethyl]-L-cysteine [cytosol]
   Genes: ACER3

54. (reversible) (No4)
   5.8603e-06 prot_Q96EB6 [extracellular] + pmet_HMR_5339_REV [cytosol] => H2O [cytosol] + N-acetyl-S-[2-carboxy-1-(1H-imidazol-4-yl)ethyl]-L-cysteine [cytosol]
   Genes: SIRT1

55. (reversible) (No5)
   5.8603e-06 prot_Q9NXA8 [extracellular] + pmet_HMR_5339_REV [cytosol] => H2O [cytosol] + N-acetyl-S-[2-carboxy-1-(1H-imidazol-4-yl)ethyl]-L-cysteine [cytosol]
   Genes: SIRT5

56. (reversible) (No6)
   5.8603e-06 prot_Q9Y530 [extracellular] + pmet_HMR_5339_REV [cytosol] => H2O [cytosol] + N-acetyl-S-[2-carboxy-1-(1H-imidazol-4-yl)ethyl]-L-cysteine [cytosol]
   Genes: OARD1

57. (reversible) (No7)
   5.8603e-06 prot_Q9BQ69 [extracellular] + pmet_HMR_5339_REV [cytosol] => H2O [cytosol] + N-acetyl-S-[2-carboxy-1-(1H-imidazol-4-yl)ethyl]-L-cysteine [cytosol]
   Genes: MACROD1

58. (reversible) (No8)
   5.8603e-06 prot_Q02083 [extracellular] + pmet_HMR_5339_REV [cytosol] => H2O [cytosol] + N-acetyl-S-[2-carboxy-1-(1H-imidazol-4-yl)ethyl]-L-cysteine [cytosol]
   Genes: NAAA

59. (reversible) (No9)
   5.8603e-06 prot_Q9NTG7 [extracellular] + pmet_HMR_5339_REV [cytosol] => H2O [cytosol] + N-acetyl-S-[2-carboxy-1-(1H-imidazol-4-yl)ethyl]-L-cysteine [cytosol]
   Genes: SIRT3

60. (reversible) (No10)
   5.8603e-06 prot_Q96HA8 [extracellular] + pmet_HMR_5339_REV [cytosol] => H2O [cytosol] + N-acetyl-S-[2-carboxy-1-(1H-imidazol-4-yl)ethyl]-L-cysteine [cytosol]
   Genes: NTAQ1

61. (reversible) (No11)
   5.8603e-06 prot_Q96AB6 [extracellular] + pmet_HMR_5339_REV [cytosol] => H2O [cytosol] + N-acetyl-S-[2-carboxy-1-(1H-imidazol-4-yl)ethyl]-L-cysteine [cytosol]
   Genes: NTAN1

62. (reversible) (No12)
   5.8603e-06 prot_Q9NRC8 [extracellular] + pmet_HMR_5339_REV [cytosol] => H2O [cytosol] + N-acetyl-S-[2-carboxy-1-(1H-imidazol-4-yl)ethyl]-L-cysteine [cytosol]
   Genes: SIRT7

63. (arm)
   H2O + S-[2-carboxy-1-(1H-imidazol-4-yl)ethyl]-L-cysteine => pmet_HMR_5340  (cytosol)
   Genes: SIRT2 or SIRT6 or ACER3 or SIRT1 or SIRT5 or OARD1 or MACROD1 or NAAA or SIRT3 or NTAQ1 or NTAN1 or SIRT7

64. (No1)
   1.6614e-07 prot_Q8IXJ6 [extracellular] + pmet_HMR_5340 [cytosol] => NH4+ [cytosol] + S-[2-carboxy-1-(1H-imidazol-4-yl)ethyl]-3-thiolactate [cytosol]
   Genes: SIRT2

65. (No2)
   1.6614e-07 prot_Q8N6T7 [extracellular] + pmet_HMR_5340 [cytosol] => NH4+ [cytosol] + S-[2-carboxy-1-(1H-imidazol-4-yl)ethyl]-3-thiolactate [cytosol]
   Genes: SIRT6

66. (No3)
   1.6614e-07 prot_Q9NUN7 [extracellular] + pmet_HMR_5340 [cytosol] => NH4+ [cytosol] + S-[2-carboxy-1-(1H-imidazol-4-yl)ethyl]-3-thiolactate [cytosol]
   Genes: ACER3

67. (No4)
   1.6614e-07 prot_Q96EB6 [extracellular] + pmet_HMR_5340 [cytosol] => NH4+ [cytosol] + S-[2-carboxy-1-(1H-imidazol-4-yl)ethyl]-3-thiolactate [cytosol]
   Genes: SIRT1

68. (No5)
   1.6614e-07 prot_Q9NXA8 [extracellular] + pmet_HMR_5340 [cytosol] => NH4+ [cytosol] + S-[2-carboxy-1-(1H-imidazol-4-yl)ethyl]-3-thiolactate [cytosol]
   Genes: SIRT5

69. (No6)
   1.6614e-07 prot_Q9Y530 [extracellular] + pmet_HMR_5340 [cytosol] => NH4+ [cytosol] + S-[2-carboxy-1-(1H-imidazol-4-yl)ethyl]-3-thiolactate [cytosol]
   Genes: OARD1

70. (No7)
   1.6614e-07 prot_Q9BQ69 [extracellular] + pmet_HMR_5340 [cytosol] => NH4+ [cytosol] + S-[2-carboxy-1-(1H-imidazol-4-yl)ethyl]-3-thiolactate [cytosol]
   Genes: MACROD1

71. (No8)
   1.6614e-07 prot_Q02083 [extracellular] + pmet_HMR_5340 [cytosol] => NH4+ [cytosol] + S-[2-carboxy-1-(1H-imidazol-4-yl)ethyl]-3-thiolactate [cytosol]
   Genes: NAAA

72. (No9)
   1.6614e-07 prot_Q9NTG7 [extracellular] + pmet_HMR_5340 [cytosol] => NH4+ [cytosol] + S-[2-carboxy-1-(1H-imidazol-4-yl)ethyl]-3-thiolactate [cytosol]
   Genes: SIRT3

73. (No10)
   1.6614e-07 prot_Q96HA8 [extracellular] + pmet_HMR_5340 [cytosol] => NH4+ [cytosol] + S-[2-carboxy-1-(1H-imidazol-4-yl)ethyl]-3-thiolactate [cytosol]
   Genes: NTAQ1

74. (No11)
   1.6614e-07 prot_Q96AB6 [extracellular] + pmet_HMR_5340 [cytosol] => NH4+ [cytosol] + S-[2-carboxy-1-(1H-imidazol-4-yl)ethyl]-3-thiolactate [cytosol]
   Genes: NTAN1

75. (No12)
   1.6614e-07 prot_Q9NRC8 [extracellular] + pmet_HMR_5340 [cytosol] => NH4+ [cytosol] + S-[2-carboxy-1-(1H-imidazol-4-yl)ethyl]-3-thiolactate [cytosol]
   Genes: SIRT7

76. (No2)
   1.6614e-07 prot_Q8N6T7 [extracellular] + pmet_HMR_5339 [cytosol] => acetate [cytosol] + S-[2-carboxy-1-(1H-imidazol-4-yl)ethyl]-L-cysteine [cytosol]
   Genes: SIRT6

77. (No3)
   1.6614e-07 prot_Q9NUN7 [extracellular] + pmet_HMR_5339 [cytosol] => acetate [cytosol] + S-[2-carboxy-1-(1H-imidazol-4-yl)ethyl]-L-cysteine [cytosol]
   Genes: ACER3

78. (No4)
   1.6614e-07 prot_Q96EB6 [extracellular] + pmet_HMR_5339 [cytosol] => acetate [cytosol] + S-[2-carboxy-1-(1H-imidazol-4-yl)ethyl]-L-cysteine [cytosol]
   Genes: SIRT1

79. (No5)
   1.6614e-07 prot_Q9NXA8 [extracellular] + pmet_HMR_5339 [cytosol] => acetate [cytosol] + S-[2-carboxy-1-(1H-imidazol-4-yl)ethyl]-L-cysteine [cytosol]
   Genes: SIRT5

80. (No6)
   1.6614e-07 prot_Q9Y530 [extracellular] + pmet_HMR_5339 [cytosol] => acetate [cytosol] + S-[2-carboxy-1-(1H-imidazol-4-yl)ethyl]-L-cysteine [cytosol]
   Genes: OARD1

81. (No7)
   1.6614e-07 prot_Q9BQ69 [extracellular] + pmet_HMR_5339 [cytosol] => acetate [cytosol] + S-[2-carboxy-1-(1H-imidazol-4-yl)ethyl]-L-cysteine [cytosol]
   Genes: MACROD1

82. (No8)
   1.6614e-07 prot_Q02083 [extracellular] + pmet_HMR_5339 [cytosol] => acetate [cytosol] + S-[2-carboxy-1-(1H-imidazol-4-yl)ethyl]-L-cysteine [cytosol]
   Genes: NAAA

83. (No9)
   1.6614e-07 prot_Q9NTG7 [extracellular] + pmet_HMR_5339 [cytosol] => acetate [cytosol] + S-[2-carboxy-1-(1H-imidazol-4-yl)ethyl]-L-cysteine [cytosol]
   Genes: SIRT3

84. (No10)
   1.6614e-07 prot_Q96HA8 [extracellular] + pmet_HMR_5339 [cytosol] => acetate [cytosol] + S-[2-carboxy-1-(1H-imidazol-4-yl)ethyl]-L-cysteine [cytosol]
   Genes: NTAQ1

85. (No11)
   1.6614e-07 prot_Q96AB6 [extracellular] + pmet_HMR_5339 [cytosol] => acetate [cytosol] + S-[2-carboxy-1-(1H-imidazol-4-yl)ethyl]-L-cysteine [cytosol]
   Genes: NTAN1

86. (No12)
   1.6614e-07 prot_Q9NRC8 [extracellular] + pmet_HMR_5339 [cytosol] => acetate [cytosol] + S-[2-carboxy-1-(1H-imidazol-4-yl)ethyl]-L-cysteine [cytosol]
   Genes: SIRT7

87. (No2)
   pmet_HMR_5338 [cytosol] + 7.215e-06 prot_Q9BW60 [extracellular] => CoA [cytosol] + H+ [cytosol] + N-acetyl-S-[2-carboxy-1-(1H-imidazol-4-yl)ethyl]-L-cysteine [cytosol]
   Genes: ELOVL1

88. (No3)
   pmet_HMR_5338 [cytosol] + 7.215e-06 prot_Q9GZR5 [extracellular] => CoA [cytosol] + H+ [cytosol] + N-acetyl-S-[2-carboxy-1-(1H-imidazol-4-yl)ethyl]-L-cysteine [cytosol]
   Genes: ELOVL4

89. (No4)
   pmet_HMR_5338 [cytosol] + 7.215e-06 prot_A1L3X0 [extracellular] => CoA [cytosol] + H+ [cytosol] + N-acetyl-S-[2-carboxy-1-(1H-imidazol-4-yl)ethyl]-L-cysteine [cytosol]
   Genes: ELOVL7

90. (No5)
   pmet_HMR_5338 [cytosol] + 7.215e-06 prot_Q9H5J4 [extracellular] => CoA [cytosol] + H+ [cytosol] + N-acetyl-S-[2-carboxy-1-(1H-imidazol-4-yl)ethyl]-L-cysteine [cytosol]
   Genes: ELOVL6

91. (No2)
   pmet_HMR_5336 [cytosol] + 1.6614e-07 prot_Q8N6T7 [extracellular] => glutamate [cytosol] + glycine [cytosol] + S-[2-carboxy-1-(1H-imidazol-4-yl)ethyl]-L-cysteine [cytosol]
   Genes: SIRT6

92. (No3)
   pmet_HMR_5336 [cytosol] + 1.6614e-07 prot_Q9NUN7 [extracellular] => glutamate [cytosol] + glycine [cytosol] + S-[2-carboxy-1-(1H-imidazol-4-yl)ethyl]-L-cysteine [cytosol]
   Genes: ACER3

93. (No4)
   pmet_HMR_5336 [cytosol] + 1.6614e-07 prot_Q96EB6 [extracellular] => glutamate [cytosol] + glycine [cytosol] + S-[2-carboxy-1-(1H-imidazol-4-yl)ethyl]-L-cysteine [cytosol]
   Genes: SIRT1

94. (No5)
   pmet_HMR_5336 [cytosol] + 1.6614e-07 prot_Q9NXA8 [extracellular] => glutamate [cytosol] + glycine [cytosol] + S-[2-carboxy-1-(1H-imidazol-4-yl)ethyl]-L-cysteine [cytosol]
   Genes: SIRT5

95. (No6)
   pmet_HMR_5336 [cytosol] + 1.6614e-07 prot_Q9Y530 [extracellular] => glutamate [cytosol] + glycine [cytosol] + S-[2-carboxy-1-(1H-imidazol-4-yl)ethyl]-L-cysteine [cytosol]
   Genes: OARD1

96. (No7)
   pmet_HMR_5336 [cytosol] + 1.6614e-07 prot_Q9BQ69 [extracellular] => glutamate [cytosol] + glycine [cytosol] + S-[2-carboxy-1-(1H-imidazol-4-yl)ethyl]-L-cysteine [cytosol]
   Genes: MACROD1

97. (No8)
   pmet_HMR_5336 [cytosol] + 1.6614e-07 prot_Q02083 [extracellular] => glutamate [cytosol] + glycine [cytosol] + S-[2-carboxy-1-(1H-imidazol-4-yl)ethyl]-L-cysteine [cytosol]
   Genes: NAAA

98. (No9)
   pmet_HMR_5336 [cytosol] + 1.6614e-07 prot_Q9NTG7 [extracellular] => glutamate [cytosol] + glycine [cytosol] + S-[2-carboxy-1-(1H-imidazol-4-yl)ethyl]-L-cysteine [cytosol]
   Genes: SIRT3

99. (No10)
   pmet_HMR_5336 [cytosol] + 1.6614e-07 prot_Q96HA8 [extracellular] => glutamate [cytosol] + glycine [cytosol] + S-[2-carboxy-1-(1H-imidazol-4-yl)ethyl]-L-cysteine [cytosol]
   Genes: NTAQ1

100. (No11)
   pmet_HMR_5336 [cytosol] + 1.6614e-07 prot_Q96AB6 [extracellular] => glutamate [cytosol] + glycine [cytosol] + S-[2-carboxy-1-(1H-imidazol-4-yl)ethyl]-L-cysteine [cytosol]
   Genes: NTAN1

101. (No12)
   pmet_HMR_5336 [cytosol] + 1.6614e-07 prot_Q9NRC8 [extracellular] => glutamate [cytosol] + glycine [cytosol] + S-[2-carboxy-1-(1H-imidazol-4-yl)ethyl]-L-cysteine [cytosol]
   Genes: SIRT7